Purine synthesis in Streptococcus agalactiae ILRI112
Subsystem of AGORA2 Streptococcus agalactiae ILRI112, a genome-scale metabolic model of Streptococcus agalactiae ILRI112, version 2.01. It holds 11 reactions and 11 genes.

reaction | equation | compartment | EC | gene rule | PMID
adenylsuccinate lyase | N6-(1,2-Dicarboxyethyl)-AMP <-> AMP + Fumarate | cytosol | 4.3.2.2 | SAIL_830 | -
adenylosuccinate lyase | (S)-2-[5-Amino-1-(5-phospho-D-ribosyl)imidazole-4-carboxamido]succinate <-> 5-Amino-1-(5-Phospho-D-ribosyl)imidazole-4-carboxamide + Fumarate | cytosol | 4.3.2.2 | SAIL_830 | -
Phosphoribosylaminoimidazolecarboxamide Formyltransferase | 10-Formyltetrahydrofolate + 5-Amino-1-(5-Phospho-D-ribosyl)imidazole-4-carboxamide <-> 5-Formamido-1-(5-phospho-D-ribosyl)imidazole-4-carboxamide + 5,6,7,8-Tetrahydrofolate | cytosol | 2.1.2.3 | 1318615.3.32_12.peg | -
IMP Cyclohydrolase | H2O + IMP <-> 5-Formamido-1-(5-phospho-D-ribosyl)imidazole-4-carboxamide | cytosol | 2.1.2.3, 3.5.4.10 | 1318615.3.32_12.peg | -
Glutamine Phosphoribosyldiphosphate Amidotransferase | L-glutamine + H2O + 5-Phospho-alpha-D-ribose 1-diphosphate -> L-glutamate + Diphosphate + 5-Phospho-beta-D-ribosylamine | cytosol | 2.4.2.14 | 1318615.3.27.peg or 1318615.3.28.peg | -
phosphoribosylglycinamide synthetase | ATP + Glycine + 5-Phospho-beta-D-ribosylamine -> ADP + N1-(5-Phospho-D-ribosyl)glycinamide + H+ + phosphate | cytosol | 6.3.4.13 | 1318615.3.45.peg | -
phosphoribosylglycinamide formyltransferase, irreversible | 10-Formyltetrahydrofolate + N1-(5-Phospho-D-ribosyl)glycinamide -> N2-Formyl-N1-(5-phospho-D-ribosyl)glycinamide + H+ + 5,6,7,8-Tetrahydrofolate | cytosol | 2.1.2.2 | 1318615.3.30_3.peg | -
Phosphoribosylformylglycinamidine Synthase | ATP + N2-Formyl-N1-(5-phospho-D-ribosyl)glycinamide + L-glutamine + H2O -> ADP + 2-(Formamido)-N1-(5-phospho-D-ribosyl)acetamidine + L-glutamate + H+ + phosphate | cytosol | 6.3.5.3 | 1318615.3.26_5_6.peg or 1318615.3.26_5_6.peg | -
phosphoribosylaminoimidazole synthase | ATP + 2-(Formamido)-N1-(5-phospho-D-ribosyl)acetamidine -> ADP + 5-amino-1-(5-phospho-D-ribosyl)imidazole + 2 H+ + phosphate | cytosol | 6.3.3.1 | 1318615.3.29_8.peg | -
Phosphoribosylaminoimidazole carboxylase | 5-amino-1-(5-phospho-D-ribosyl)imidazole + ATP + Bicarbonate -> 5-amino-1-(5-phospho-D-ribosyl)imidazole-4-carboxylate + ADP + H+ + phosphate | cytosol | 4.1.1.21 | 1318615.3.46_22.peg or 1318615.3.47_9.peg | -
phosphoribosylaminoimidazolesuccinocarboxamide synthase | 5-amino-1-(5-phospho-D-ribosyl)imidazole-4-carboxylate + L-aspartate + ATP -> (S)-2-[5-Amino-1-(5-phospho-D-ribosyl)imidazole-4-carboxamido]succinate + ADP + H+ + phosphate | cytosol | 6.3.2.6 | 1318615.3.25_10.peg | -